One subsystem of 1316254.3 (emmamglass/Bacterial_Pathogens_GENRE_Database), a genome-scale metabolic model of Veillonella parvula HSIVP1: 3 reactions and 2 genes.
The model file names no subsystems; reactions are grouped by the subsystem or pathway that their identifiers have in BiGG, VMH, KEGG or MetaCyc, so a group may be only a fragment of its pathway.
The model names genes by KEGG entries, such as ctc:CTC_01387. These are probably homologs, not this organism's own genes.

1. Acyl-Coa Oxidase, EC 1.3.3.6
   O2 + Hexanoyl-CoA => H2O2 + (2E)-Hexenoyl-CoA  (cytosol)
   Genes: ctc:CTC_01387 or dalk:DSCA_58830

2. Acyl-Coa Oxidase, EC 1.3.3.6
   Myristoyl-CoA + O2 => (2E)-Tetradecenoyl-CoA + H2O2  (cytosol)
   Genes: dalk:DSCA_58830

3. Acyl-Coa Oxidase, EC 1.3.3.6
   O2 + Palmitoyl-CoA => (2E)-Hexadecenoyl-CoA + H2O2  (cytosol)
   Genes: dalk:DSCA_58830

Genes: ctc:CTC_01387, dalk:DSCA_58830

Subsystem: fatty acid beta-oxidation II (peroxisome)